One subsystem of KB18 (AGStecher/OMM12-Resource), a genome-scale metabolic model of Acutalibacter muris: 3 reactions and 2 genes.

1. ATP:L-glutamate 5-phosphotransferase, EC 2.7.2.11
   ATP + L-Glutamate ⇌ ADP + L-Glutamyl 5-phosphate  (cytosol)
   Genes: QQR29629_1

2. L-glutamate-5-semialdehyde:NADP+ 5-oxidoreductase (phosphorylating), EC 1.2.1.41
   H+ + NADPH + L-Glutamyl 5-phosphate → Phosphate + NADP + L-Glutamate5-semialdehyde  (cytosol)
   Genes: QQR29628_1

3. (S)-4-Amino-5-oxopentanoate:NADP+ 5-oxidoreductase, EC 1.2.1.41
   NADPH + L-Glutamyl 1-phosphate → Phosphate + NADP + L-Glutamate1-semialdehyde  (cytosol)
   Genes: QQR29628_1

Genes: QQR29629_1, QQR29628_1

Subsystem: L-proline biosynthesis I